Thermincola_ferriacetica (FreilichLab/Supplementary_methanogenesis): Nicotinate and nicotinamide metabolism
Organism: Thermincola carboxydiphila
14 reactions and 14 genes.
The model file names no subsystems; reactions are grouped by the subsystem or pathway that their identifiers have in BiGG, VMH, KEGG or MetaCyc, so a group may be only a fragment of its pathway.

- L-Aspartate + O2 -> Iminoaspartate + H2O2 + H+ in the cytosol_0. L aspartate oxygen oxidoreductase (EC 1.4.3.16), encoded by fig_6666666_907786_peg_2628.
- Iminoaspartate + Glycerone-phosphate -> Quinolinate + 2 H2O + H+ + Phosphate in the cytosol_0. glycerone phosphate iminosuccinate alkyltransferase cyclizing (EC 2.5.1.72), encoded by fig_6666666_907786_peg_2629.
- Quinolinate + PRPP + 2 H+ -> PPi + Nicotinate ribonucleotide + CO2 in the cytosol_0. Nicotinate nucleotide pyrophosphate phosphoribosyltransferase carboxylating (EC 2.4.2.19), encoded by fig_6666666_907786_peg_3056 or fig_6666666_907786_peg_2627.
- Nicotinate ribonucleotide + H2O -> H+ + Phosphate + Nicotinate D-ribonucleoside in the cytosol_0. Reaction Added from: gene association: original name:Nicotinate D-ribonucleotide phosphohydrolase added from:Thermincola_SEED_model (EC 3.1.3.5), no gene assigned.
- Phosphate + Nicotinate D-ribonucleoside <-> Ribose 1-phosphate + Niacin in the cytosol_0. Nicotinate D-ribonucleoside:orthophosphate ribosyltransferase (EC 2.4.2.1), encoded by fig_6666666_907786_peg_481.
- PRPP + H+ + Niacin -> PPi + Nicotinate ribonucleotide in the cytosol_0. Nicotinate D ribonucleotide diphosphate phosphoribosyltransferase (EC 2.4.2.11), no gene assigned.
- ATP + Nicotinate ribonucleotide <-> PPi + Deamido-NAD in the cytosol_0. ATP:nicotinamide-nucleotide adenylyltransferase (EC 2.7.7.1, 2.7.7.18), encoded by fig_6666666_907786_peg_1276 or fig_6666666_907786_peg_1253 or fig_6666666_907786_peg_713 or fig_6666666_907786_peg_3046 or fig_6666666_907786_peg_1869.
- ATP + NH3 + Deamido-NAD -> AMP + PPi + NAD in the cytosol_0. deamido NAD plus ammonia ligase AMP forming (EC 6.3.1.5, 6.3.5.1), encoded by fig_6666666_907786_peg_109.
- L-Glutamine + ATP + Deamido-NAD + H2O -> L-Glutamate + AMP + PPi + NAD in the cytosol_0. Deamido-NAD+:L-glutamine amido-ligase (AMP-forming) (EC 6.3.5.1), encoded by fig_6666666_907786_peg_109.
- Phosphate + N-Ribosylnicotinamide <-> Ribose 1-phosphate + Nicotinamide in the cytosol_0. N-Ribosylnicotinamide:orthophosphate ribosyltransferase (EC 2.4.2.1), encoded by fig_6666666_907786_peg_481.
- ATP + NAD <-> ADP + NADP in the cytosol_0. ATP:NAD+ 2'-phosphotransferase (EC 2.7.1.23), encoded by fig_6666666_907786_peg_442.
- 2,6-Dihydroxypseudooxynicotine + H2O <-> H+ + 2,6-Dihydroxypyridine + 4-Methylaminobutyrate in the cytosol_0. 2,6-dihydroxypseudooxynicotinehydrolase (EC 3.7.1.-, 3.7.1.19), encoded by fig_6666666_907786_peg_623.
- ATP + N-Ribosylnicotinamide <-> ADP + Nicotinamide ribonucleotide in the cytosol_0. ATP:N-ribosylnicotinamide 5'-phosphotransferase (EC 2.7.1.22), encoded by fig_6666666_907786_peg_3377.
- ATP + Nicotinamide ribonucleotide <-> PPi + NAD in the cytosol_0. ATP:nicotinamide-nucleotide adenylyltransferase (EC 2.7.7.1, 2.7.7.18), encoded by fig_6666666_907786_peg_1276 or fig_6666666_907786_peg_1253 or fig_6666666_907786_peg_713 or fig_6666666_907786_peg_3046 or fig_6666666_907786_peg_1869.

Genes: fig_6666666_907786_peg_2628, fig_6666666_907786_peg_109, fig_6666666_907786_peg_481, fig_6666666_907786_peg_3056, fig_6666666_907786_peg_2627, fig_6666666_907786_peg_442, fig_6666666_907786_peg_623, fig_6666666_907786_peg_2629, fig_6666666_907786_peg_3377, fig_6666666_907786_peg_1276, fig_6666666_907786_peg_1253, fig_6666666_907786_peg_713, fig_6666666_907786_peg_3046, fig_6666666_907786_peg_1869